# Cardiolipin Biosynthesis CL(a-13:0/i-20:0/i-14:0/i-24:0)[rac] (SMP0476913)

Organism: Homo sapiens
Category: Metabolite Pathway / Metabolic

## Summary
Cardiolipin (CL) is an important component of the inner mitochondrial membrane where it constitutes about 20% of the total lipid composition. It is essential for the optimal function of numerous enzymes that are involved in mitochondrial energy metabolism (Wikipedia). Cardiolipin biosynthesis occurs mainly in the mitochondria, but there also exists an alternative synthesis route for CDP-diacylglycerol that takes place in the endoplasmic reticulum. This second route may supplement this pathway. All membrane-localized enzymes are coloured dark green in the image. First, dihydroxyacetone phosphate (or glycerone phosphate) from glycolysis is used by the cytosolic enzyme glycerol-3-phosphate dehydrogenase [NAD(+)] to synthesize sn-glycerol 3-phosphate. Second, the mitochondrial outer membrane enzyme glycerol-3-phosphate acyltransferase esterifies an acyl-group to the sn-1 position of sn-glycerol 3-phosphate to form 1-acyl-sn-glycerol 3-phosphate (lysophosphatidic acid or LPA). Third, the enzyme 1-acyl-sn-glycerol-3-phosphate acyltransferase converts LPA into phosphatidic acid (PA or 1,2-diacyl-sn-glycerol 3-phosphate) by esterifying an acyl-group to the sn-2 position of the glycerol backbone. PA is then transferred to the inner mitochondrial membrane to continue cardiolipin synthesis. Fourth, magnesium-dependent phosphatidate cytidylyltransferase catalyzes the conversion of PA into CDP-diacylglycerol. Fifth, CDP-diacylglycerol--glycerol-3-phosphate 3-phosphatidyltransferase synthesizes phosphatidylglycerophosphate (PGP). Sixth, phosphatidylglycerophosphatase and protein-tyrosine phosphatase dephosphorylates PGP to form phosphatidylglycerol (PG). Last, cardiolipin synthase catalyzes the synthesis of cardiolipin by transferring a phosphatidyl group from a second CDP-diacylglycerol to PG. It requires a divalent metal cation cofactor.

## Reactions among these elements
1. Dihydroxyacetone phosphate + NADH => Glycerol 3-phosphate + NAD; enzyme: Glycerol-3-phosphate dehydrogenase [NAD(+)], cytoplasmic (GPD1)
2. Anteisotridecanoyl-CoA + Glycerol 3-phosphate => Coenzyme A + LysoPA(a-13:0/0:0); enzyme: Glycerol-3-phosphate acyltransferase (GPAM)
3. LysoPA(a-13:0/0:0) + Isoeicosanoyl-CoA => PA(a-13:0/i-20:0) + Coenzyme A; enzyme: 1-Acyl-sn-glycerol-3-phosphate acyltransferase epsilon (AGPAT5)
4. Cytidine triphosphate + PA(a-13:0/i-20:0) => Pyrophosphate + CDP-DG(a-13:0/i-20:0); enzyme: Phosphatidate cytidylyltransferase 2 (CDS2)
5. CDP-DG(a-13:0/i-20:0) + Glycerol 3-phosphate => PGP(a-13:0/i-20:0) + Cytidine monophosphate; enzyme: CDP-diacylglycerol--glycerol-3-phosphate 3-phosphatidyltransferase, mitochondrial (PGS1)

## Proteins
Glycerol-3-phosphate dehydrogenase [NAD(+)], cytoplasmic (GPD1, P21695); 1-Acyl-sn-glycerol-3-phosphate acyltransferase epsilon (AGPAT5, Q9NUQ2); Phosphatidate cytidylyltransferase 2 (CDS2, O95674); CDP-diacylglycerol--glycerol-3-phosphate 3-phosphatidyltransferase, mitochondrial (PGS1, Q32NB8); Phosphatidylglycerophosphatase and protein-tyrosine phosphatase 1 (PTPMT1, Q8WUK0); Cardiolipin synthase (CRLS1, Q9UJA2); Glycerol-3-phosphate acyltransferase

## Genes in the diagram
GPAM

## Metabolites
Anteisotridecanoyl-CoA; CDP-DG(a-13:0/i-20:0); CDP-DG(i-14:0/i-24:0); Coenzyme A; Cytidine monophosphate; Cytidine triphosphate; Dihydroxyacetone phosphate; Glycerol 3-phosphate; Hydrogen Ion; Isoeicosanoyl-CoA; LysoPA(a-13:0/0:0); NAD; NADH; PA(a-13:0/i-20:0); PG(16:0/16:0); PGP(a-13:0/i-20:0); Phosphate; Pyrophosphate; Water

## References
PMID 16678169, PMID 21173190, PMID 22409430, PMID 24549054, PMID 7772607, PMID 14702039, PMID 17974005